One subsystem of Methanosarcina_barkeri_str._fusaro_SEED_model (yw595/SEED), a genome-scale metabolic model of Methanosarcina barkeri str. Fusaro: 14 reactions and 11 genes.
The model file names no subsystems; reactions are grouped by the subsystem or pathway that their identifiers have in BiGG, VMH, KEGG or MetaCyc, so a group may be only a fragment of its pathway.

1. N2-Acetyl-L-ornithine:2-oxoglutarate aminotransferase, EC 2.6.1.11
   2-Oxoglutarate + N-Acetylornithine <-> L-Glutamate + 2-Acetamido-5-oxopentanoate  (cytosol)
   Genes: MBd2125orMBd4045

2. Acetyl-CoA:L-glutamate N-acetyltransferase, EC 2.3.1.1
   Acetyl-CoA + L-Glutamate -> CoA + H+ + N-Acetyl-L-glutamate  (cytosol)
   Genes: (MBd4243orMBd4332)orMBd1836

3. ATP:N-acetyl-L-glutamate 5-phosphotransferase, EC 2.7.2.8
   ATP + H+ + N-Acetyl-L-glutamate -> ADP + n-acetylglutamyl-phosphate  (cytosol)
   Genes: MBd4430

4. N-Acetyl-L-glutamate-5-semialdehyde:NADP+ 5-oxidoreductase, EC 1.2.1.38
   NADP + Phosphate + 2-Acetamido-5-oxopentanoate <-> NADPH + n-acetylglutamyl-phosphate  (cytosol)
   Genes: MBd1834

5. N2-Acetyl-L-ornithine:L-glutamate N-acetyltransferase, EC 2.3.1.35
   L-Glutamate + N-Acetylornithine <-> Ornithine + N-Acetyl-L-glutamate  (cytosol)
   Genes: unknown gene

6. Carbamoyl-phosphate:L-ornithine carbamoyltransferase, EC 2.1.3.3
   Ornithine + Carbamoylphosphate <-> Phosphate + 2 H+ + Citrulline  (cytosol)
   Genes: MBd1558

7. L-Arginine iminohydrolase, EC 3.5.3.6
   H2O + L-Arginine <-> NH3 + Citrulline  (cytosol)
   Genes: MBd3797

8. L-Ornithine ammonia-lyase(cyclizing), EC 4.3.1.12
   Ornithine -> NH3 + H+ + L-Proline  (cytosol)
   Genes: unknown gene

9. L-Ornithine carboxy-lyase, EC 4.1.1.17
   Ornithine + H+ -> CO2 + Putrescine  (cytosol)
   Genes: unknown gene

10. ATP:L-glutamate 5-phosphotransferase, EC 2.7.2.11
   ATP + L-Glutamate + H+ -> ADP + L-Glutamyl 5-phosphate  (cytosol)
   Genes: MBd4813

11. L-Arginine carboxy-lyase, EC 4.1.1.19
   L-Arginine + H+ -> CO2 + Agmatine  (cytosol)
   Genes: MBd1891orMBd0731

12. Agmatine amidinohydrolase, EC 3.5.3.11
   H2O + Agmatine -> Urea + Putrescine  (cytosol)
   Genes: MBd4667

13. L-glutamate 5-semialdehyde dehydratase (spontaneous)
   L-Glutamate5-semialdehyde <-> H2O + H+ + 1-Pyrroline-5-carboxylate  (cytosol)
   Genes: unknown gene

14. L-Proline:NAD+ 5-oxidoreductase, EC 1.5.1.2
   NADH + H+ + 1-Pyrroline-5-carboxylate -> NAD + L-Proline  (cytosol)
   Genes: MBd4814

Subsystem: Arginine and proline metabolism